A KEGG organism pathway
Organism: Dehalobacter sp. DCA (Prokaryotes > Bacteria > Clostridia > Dehalobacter)
Derived from the reference map by orthology, which does not show that the pathway is active here.

[Reaction sequence 1]
1) CO2 => CO. CO + H2O + 2 Oxidized ferredoxin <=> CO2 + 2 Reduced ferredoxin + 2 H+ (R07157, EC 1.2.7.4). Catalysed by anaerobic carbon-monoxide dehydrogenase catalytic subunit: cooS1 (DHBDCA_p230).
2) From the substrate of step 1: CO2 => Formate. Formate + NADP+ <=> CO2 + NADPH + H+ (R00134, EC 1.17.1.10). Catalysed by formate dehydrogenase (NADP+) alpha subunit: DHBDCA_p1614.
3) Formate + Tetrahydrofolate => 10-Formyltetrahydrofolate. Tetrahydrofolate + Formate + ATP <=> ADP + Orthophosphate + 10-Formyltetrahydrofolate (R00943, EC 6.3.4.3). Catalysed by formate--tetrahydrofolate ligase: DHBDCA_p235.
4) 10-Formyltetrahydrofolate => 5,10-Methenyltetrahydrofolate. 5,10-Methenyltetrahydrofolate + H2O <=> 10-Formyltetrahydrofolate + H+ (R01655, EC 3.5.4.9). Catalysed by methylenetetrahydrofolate dehydrogenase (NADP+) / methenyltetrahydrofolate cyclohydrolase: DHBDCA_p233; methenyltetrahydrofolate cyclohydrolase: DHBDCA_p234.
5) 5,10-Methenyltetrahydrofolate => 5,10-Methylenetetrahydrofolate. 5,10-Methylenetetrahydrofolate + NADP+ <=> 5,10-Methenyltetrahydrofolate + NADPH (R01220, EC 1.5.1.5). Catalysed by methylenetetrahydrofolate dehydrogenase (NADP+) / methenyltetrahydrofolate cyclohydrolase: DHBDCA_p233.
6) 5,10-Methylenetetrahydrofolate => 5-Methyltetrahydrofolate. 5-Methyltetrahydrofolate + NAD+ <=> 5,10-Methylenetetrahydrofolate + NADH + H+ (R07168, EC 1.5.1.54). Catalysed by methylenetetrahydrofolate reductase (NADH): DHBDCA_p2312, DHBDCA_p237, DHBDCA_p2183.
7) CO + 5-Methyltetrahydrofolate => Tetrahydrofolate + Acetyl-CoA. 5-Methyltetrahydrofolate + Co(I) corrinoid protein + H+ <=> Methyl-Co(III) corrinoid protein + Tetrahydrofolate (R02289, EC 2.1.1.258). Catalysed by 5-methyltetrahydrofolate corrinoid/iron sulfur protein methyltransferase: DHBDCA_p225, DHBDCA_p2404, DHBDCA_p232, DHBDCA_p1157, DHBDCA_p2017. Then: Acetyl-CoA + Co(I) corrinoid protein + H+ <=> CO + Methyl-Co(III) corrinoid protein + CoA (R08433, EC 2.3.1.169). Catalysed by acetyl-CoA synthase: DHBDCA_p224. Alternatively: Tetrahydrofolate + Acetyl-CoA <=> 5-Methyltetrahydrofolate + CoA + CO (R10243, EC 2.1.1.258, 2.3.1.169). Catalysed by acetyl-CoA decarbonylase/synthase, CODH/ACS complex subunit delta: acsD (DHBDCA_p227); acetyl-CoA decarbonylase/synthase, CODH/ACS complex subunit gamma: acsC (DHBDCA_p226); acetyl-CoA synthase: DHBDCA_p224; 5-methyltetrahydrofolate corrinoid/iron sulfur protein methyltransferase: DHBDCA_p225, DHBDCA_p2404, DHBDCA_p232, DHBDCA_p1157, DHBDCA_p2017.

[Reaction sequence 2]
1) Acetyl-CoA <=> Acetyl phosphate. Acetyl-CoA + Orthophosphate <=> CoA + Acetyl phosphate (R00230, EC 2.3.1.8). Catalysed by putative phosphotransacetylase: pduL (DHBDCA_p1458).
2) Acetyl phosphate <=> Acetate. ATP + Acetate <=> ADP + Acetyl phosphate (R00315, EC 2.7.2.1). Catalysed by acetate kinase: ackA (DHBDCA_p2152).

[Reaction sequence 3 (genes listed for only part of it)]
1) Acetyl-CoA => Pyruvate. 2 Reduced ferredoxin + Acetyl-CoA + CO2 + 2 H+ <=> 2 Oxidized ferredoxin + Pyruvate + CoA (R01196, EC 1.2.7.1, 1.2.7.11). Catalysed by 2-oxoglutarate/2-oxoacid ferredoxin oxidoreductase subunit alpha: DHBDCA_p923; 2-oxoglutarate/2-oxoacid ferredoxin oxidoreductase subunit beta: DHBDCA_p922; pyruvate-ferredoxin/flavodoxin oxidoreductase: DHBDCA_p2730, DHBDCA_p207. Alternatively: Pyruvate + CoA + Oxidized flavodoxin <=> Acetyl-CoA + CO2 + Reduced flavodoxin (R10866, EC 1.2.8.1). Catalysed by pyruvate-ferredoxin/flavodoxin oxidoreductase: DHBDCA_p2730, DHBDCA_p207.
2) Pyruvate => Phosphoenolpyruvate. ATP + Pyruvate + Orthophosphate <=> AMP + Phosphoenolpyruvate + Diphosphate (R00206, EC 2.7.9.1). Catalysed by pyruvate, orthophosphate dikinase: DHBDCA_p2532.
3) Phosphoenolpyruvate => Oxaloacetate. Reaction R00345. No gene is listed for this step.
- Alternative to steps 2-3: Pyruvate => Oxaloacetate. ATP + Pyruvate + HCO3- <=> ADP + Orthophosphate + Oxaloacetate (R00344, EC 6.4.1.1). Catalysed by pyruvate carboxylase: DHBDCA_p2302.
4) Oxaloacetate => (S)-Malate. Reaction R00342. No gene is listed for this step.
5) (S)-Malate <=> Fumarate. (S)-Malate <=> Fumarate + H2O (R01082, EC 4.2.1.2). Catalysed by fumarate hydratase subunit alpha: Fumarate hydratase class I (DHBDCA_p2641); fumarate hydratase subunit beta: Fumarate hydratase class I (DHBDCA_p2640).
6) Fumarate <=> Succinate. Reaction R02164 or R00402. No gene is listed for this step.
7) Succinate => Succinyl-CoA. ATP + Succinate + CoA <=> ADP + Orthophosphate + Succinyl-CoA (R00405, EC 6.2.1.5). Catalysed by succinyl-CoA synthetase alpha subunit: sucD2 (DHBDCA_p333); succinyl-CoA synthetase beta subunit: sucC (DHBDCA_p331).
8) Succinyl-CoA => 2-Oxoglutarate. 2 Reduced ferredoxin + Succinyl-CoA + CO2 + 2 H+ <=> 2 Oxidized ferredoxin + 2-Oxoglutarate + CoA (R01197, EC 1.2.7.11, 1.2.7.3). Catalysed by 2-oxoglutarate/2-oxoacid ferredoxin oxidoreductase subunit alpha: DHBDCA_p923; 2-oxoglutarate/2-oxoacid ferredoxin oxidoreductase subunit beta: DHBDCA_p922; 2-oxoglutarate ferredoxin oxidoreductase subunit delta: DHBDCA_p924; 2-oxoglutarate ferredoxin oxidoreductase subunit gamma: DHBDCA_p921.
9) 2-Oxoglutarate => Isocitrate. Isocitrate + NADP+ <=> 2-Oxoglutarate + CO2 + NADPH + H+ (R00267, EC 1.1.1.42). Catalysed by isocitrate dehydrogenase: DHBDCA_p1040.
10) Isocitrate => cis-Aconitate. Isocitrate <=> cis-Aconitate + H2O (R01900, EC 4.2.1.3). Catalysed by aconitate hydratase: DHBDCA_p937.
11) cis-Aconitate => Citrate. Citrate <=> cis-Aconitate + H2O (R01325, EC 4.2.1.3). Catalysed by aconitate hydratase: DHBDCA_p937.
12) Citrate => (3S)-Citryl-CoA. Reaction R01322. No gene is listed for this step.
13) (3S)-Citryl-CoA => Oxaloacetate + Acetyl-CoA. Reaction R00354. No gene is listed for this step.

[Further reactions]
- Acetyl-CoA => Malonyl-CoA. ATP + Acetyl-CoA + HCO3- <=> ADP + Orthophosphate + Malonyl-CoA (R00742, EC 6.4.1.2). Catalysed by acetyl-CoA carboxylase, biotin carboxylase subunit: accC (DHBDCA_p2707); acetyl-CoA carboxylase carboxyl transferase subunit alpha: accA (DHBDCA_p2705); acetyl-CoA carboxylase carboxyl transferase subunit beta: accD (DHBDCA_p2706); acetyl-CoA carboxylase biotin carboxyl carrier protein: accB (DHBDCA_p2709).
- Acetate => Acetyl-CoA. ATP + Acetate + CoA <=> AMP + Diphosphate + Acetyl-CoA (R00235, EC 6.2.1.1). Catalysed by acetyl-CoA synthetase: acsA (DHBDCA_p375), DHBDCA_p919, DHBDCA_p673.

This pathway is Carbon fixation pathways in prokaryotes - Dehalobacter sp. DCA.
KEGG pathway ded00720
Class: Metabolism > Energy metabolism

[Modules complete in this genome]
- Reductive acetyl-CoA pathway (Wood-Ljungdahl pathway) (M00377)
- Phosphate acetyltransferase-acetate kinase pathway, acetyl-CoA => acetate (M00579)
